Streptomycin biosynthesis in Saccharolobus solfataricus P2
Subsystem of KBase model GCF_000007005.1, a genome-scale metabolic model of Saccharolobus solfataricus P2. It holds 6 reactions and 10 genes.
The model file names no subsystems; reactions are grouped by the subsystem or pathway that their identifiers have in BiGG, VMH, KEGG or MetaCyc, so a group may be only a fragment of its pathway.

reaction | equation | compartment | EC | gene rule | PMID
rxn01675_c0: dTTP:alpha-D-glucose-1-phosphate thymidylyltransferase | Glucose-1-phosphate + TTP ⇌ PPi + dTDPglucose | cytosol | 2.7.7.24 | SSO_RS01885 and SSO_RS04215 and SSO_RS08595 | -
rxn01997_c0: dTDPglucose 4,6-hydro-lyase | dTDPglucose → H2O + dTDP-4-oxo-6-deoxy-D-glucose | cytosol | 4.2.1.46 | SSO_RS08365 and SSO_RS08590 and SSO_RS04210 and SSO_RS04125 | -
rxn02000_c0: dTDP-4-dehydro-6-deoxy-D-glucose 3,5-epimerase | dTDP-4-oxo-6-deoxy-D-glucose ⇌ dTDP-4-oxo-L-rhamnose | cytosol | 5.1.3.13 | rfbC [SSO_RS09355] and rfbC [SSO_RS04225] | -
rxn02003_c0: dTDP-6-deoxy-L-mannose:NADP+ 4-oxidoreductase | NADP + dTDP-rhamnose ⇌ NADPH + H+ + dTDP-4-oxo-L-rhamnose | cytosol | 1.1.1.133 | SSO_RS10540 | -
rxn00883_c0: 1D-myo-Inositol 3-phosphate phosphohydrolase | H2O + Inositol 3-phosphate → Phosphate + L-Inositol | cytosol | 3.1.3.25 | SSO_RS11750 | -
rxn00216_c0: ATP:D-glucose 6-phosphotransferase | ATP + D-Glucose → ADP + H+ + D-glucose-6-phosphate | cytosol | 2.7.1.1, 2.7.1.2 | - | -